Biosynthesis of various siderophores - Halomonas sp. A3H3
KEGG pathway haah00975
Organism: Halomonas sp. A3H3 (Prokaryotes > Bacteria > other Gammaproteobacteria > Halomonas)
Derived from the reference map by orthology, which does not show that the pathway is active here.
Only part of this genome's gene assignments is listed here.
Class: Metabolism > Biosynthesis of other secondary metabolites

[Reactions]
  Links L-Aspartate 4-semialdehyde and L-2,4-Diaminobutanoate. L-Glutamate + L-Aspartate 4-semialdehyde <=> 2-Oxoglutarate + L-2,4-Diaminobutanoate (R06977, EC 2.6.1.76). Catalysed by diaminobutyrate-2-oxoglutarate transaminase: ectB (HALA3H3_880088).

[Other genes on the map]
  pvdA (HALA3H3_60020): L-ornithine N5-monooxygenase [K10531; EC 1.14.13.195, 1.14.13.196]
